Transport, Outer Membrane Porin in Escherichia coli str. K-12 substr. MG1655 (part 2 of 2)
Subsystem of m9-EX_glcr_e:10.0-EX_leu__L_e:10.0Context_Model (extrevaro/e-merlin), a genome-scale metabolic model of Escherichia coli str. K-12 substr. MG1655. It holds 270 reactions and 7 genes.
The model file names no subsystems; reactions are grouped by the subsystem or pathway that their identifiers have in BiGG, VMH, KEGG or MetaCyc, so a group may be only a fragment of its pathway.

134. Glycerol-3-phosphate transport via diffusion (extracellular to periplasm)
   Glycerol 3-phosphate [extracellular space] ⇌ Glycerol 3-phosphate [periplasm]
   Genes: phoE [b0241] or ompF [b0929] or ompN [b1377] or ompC [b2215]

135. D-glycerate transport via diffusion (extracellular to periplasm)
   (R)-Glycerate [extracellular space] ⇌ (R)-Glycerate [periplasm]
   Genes: phoE [b0241] or ompF [b0929] or ompN [b1377] or ompC [b2215]

136. GTP transport via diffusion (extracellular to periplasm)
   GTP C10H12N5O14P3 [extracellular space] ⇌ GTP C10H12N5O14P3 [periplasm]
   Genes: phoE [b0241] or ompF [b0929] or ompN [b1377] or ompC [b2215]

137. Hydrogen peroxide transport via diffusion (external)
   Hydrogen peroxide [extracellular space] ⇌ Hydrogen peroxide [periplasm]
   Genes: phoE [b0241] or ompF [b0929] or ompN [b1377] or ompC [b2215]

138. H2O transport via diffusion (extracellular to periplasm)
   H2O [extracellular space] ⇌ H2O [periplasm]
   Genes: phoE [b0241] or ompF [b0929] or ompA [b0957] or ompG [b1319] or ompN [b1377] or ompC [b2215] or ompL [b3875] (can also be spontaneous)

139. Glycolate transport via diffusion (extracellular to periplasm)
   Glycolate C2H3O3 [extracellular space] ⇌ Glycolate C2H3O3 [periplasm]
   Genes: phoE [b0241] or ompF [b0929] or ompN [b1377] or ompC [b2215]

140. Glycerol transport via diffusion (extracellular to periplasm)
   Glycerol [extracellular space] ⇌ Glycerol [periplasm]
   Genes: phoE [b0241] or ompF [b0929] or ompN [b1377] or ompC [b2215]

141. H2s transport via diffusion (extracellular to periplasm)
   Hydrogen sulfide [extracellular space] ⇌ Hydrogen sulfide [periplasm]
   Genes: phoE [b0241] or ompF [b0929] or ompN [b1377] or ompC [b2215]

142. Hydrogen transport via diffusion (extracellular to periplasm)
   Hydrogen [extracellular space] ⇌ Hydrogen [periplasm]
   Genes: phoE [b0241] or ompF [b0929] or ompN [b1377] or ompC [b2215]

143. 3-hydroxycinnamic acid transport via diffusion (extracellular to periplasm)
   3-hydroxycinnamic acid [extracellular space] ⇌ 3-hydroxycinnamic acid [periplasm]
   Genes: phoE [b0241] or ompF [b0929] or ompN [b1377] or ompC [b2215]

144. Glycine transport via diffusion (extracellular to periplasm)
   Glycine [extracellular space] ⇌ Glycine [periplasm]
   Genes: phoE [b0241] or ompF [b0929] or ompN [b1377] or ompC [b2215]

145. GMP transport via diffusion (extracellular to periplasm)
   GMP C10H12N5O8P [extracellular space] ⇌ GMP C10H12N5O8P [periplasm]
   Genes: phoE [b0241] or ompF [b0929] or ompN [b1377] or ompC [b2215]

146. Mercury (Hg+2) transport via diffusion (extracellular to periplasm)
   Mercury charged 2 Hg [extracellular space] ⇌ Mercury charged 2 Hg [periplasm]
   Genes: phoE [b0241] or ompF [b0929] or ompN [b1377] or ompC [b2215]

147. L-histidine transport via diffusion (extracellular to periplasm)
   L-Histidine [extracellular space] ⇌ L-Histidine [periplasm]
   Genes: phoE [b0241] or ompF [b0929] or ompN [b1377] or ompC [b2215]

148. L-homoserine transport via diffusion (extracellular to periplasm)
   L-Homoserine [extracellular space] ⇌ L-Homoserine [periplasm]
   Genes: phoE [b0241] or ompF [b0929] or ompN [b1377] or ompC [b2215]

149. Guanosine transport via diffusion (extracellular to periplasm)
   Guanosine [extracellular space] ⇌ Guanosine [periplasm]
   Genes: phoE [b0241] or ompF [b0929] or ompN [b1377] or ompC [b2215]

150. Glutathione (ox) transport via diffusion (extracellular to periplasm)
   Oxidized glutathione [extracellular space] ⇌ Oxidized glutathione [periplasm]
   Genes: phoE [b0241] or ompF [b0929] or ompN [b1377] or ompC [b2215]

151. 3-(3-hydroxyphenyl)propionate transport via diffusion (extracellular to periplasm)
   3-(3-hydroxy-phenyl)propionate [extracellular space] ⇌ 3-(3-hydroxy-phenyl)propionate [periplasm]
   Genes: phoE [b0241] or ompF [b0929] or ompN [b1377] or ompC [b2215]

152. Glutathione transport via diffusion (extracellular to periplasm)
   Reduced glutathione [extracellular space] ⇌ Reduced glutathione [periplasm]
   Genes: phoE [b0241] or ompF [b0929] or ompN [b1377] or ompC [b2215]

153. Hexanoate transport via diffusion (extracellular to periplasm)
   Hexanoate (n-C6:0) [extracellular space] ⇌ Hexanoate (n-C6:0) [periplasm]
   Genes: phoE [b0241] or ompF [b0929] or ompN [b1377] or ompC [b2215]

154. Isethionate transport via diffusion (extracellular to periplasm)
   Isethionic acid [extracellular space] ⇌ Isethionic acid [periplasm]
   Genes: phoE [b0241] or ompF [b0929] or ompN [b1377] or ompC [b2215]

155. Hypoxanthine transport via diffusion (extracellular to periplasm)
   Hypoxanthine [extracellular space] ⇌ Hypoxanthine [periplasm]
   Genes: phoE [b0241] or ompF [b0929] or ompN [b1377] or ompC [b2215]

156. Proton transport via diffusion (extracellular to periplasm)
   H+ [extracellular space] ⇌ H+ [periplasm]
   Genes: phoE [b0241] or ompF [b0929] or ompN [b1377] or ompC [b2215]

157. Potassium transport via diffusion (extracellular to periplasm)
   Potassium [extracellular space] ⇌ Potassium [periplasm]
   Genes: phoE [b0241] or ompF [b0929] or ompN [b1377] or ompC [b2215]

158. L-lactate transport via diffusion (extracellular to periplasm)
   L-Lactate [extracellular space] ⇌ L-Lactate [periplasm]
   Genes: phoE [b0241] or ompF [b0929] or ompN [b1377] or ompC [b2215]

159. L-alanyl-D-glutamate transport via diffusion (extracellular to periplasm)
   L-alanine-D-glutamate [extracellular space] ⇌ L-alanine-D-glutamate [periplasm]
   Genes: phoE [b0241] or ompF [b0929] or ompN [b1377] or ompC [b2215]

160. L-idonate transport via diffusion (extracellular to periplasm)
   L-Idonate [extracellular space] ⇌ L-Idonate [periplasm]
   Genes: phoE [b0241] or ompF [b0929] or ompN [b1377] or ompC [b2215]

161. Lipoate transport via diffusion (extracellular to periplasm)
   Lipoate [extracellular space] ⇌ Lipoate [periplasm]
   Genes: phoE [b0241] or ompF [b0929] or ompN [b1377] or ompC [b2215]

162. L-alanyl-L-glutamate transport via diffusion (extracellular to periplasm)
   L-alanine-L-glutamate [extracellular space] ⇌ L-alanine-L-glutamate [periplasm]
   Genes: phoE [b0241] or ompF [b0929] or ompN [b1377] or ompC [b2215]

163. L-isoleucine transport via diffusion (extracellular to periplasm)
   L-Isoleucine [extracellular space] ⇌ L-Isoleucine [periplasm]
   Genes: phoE [b0241] or ompF [b0929] or ompN [b1377] or ompC [b2215]

164. IMP transport via diffusion (extracellular to periplasm)
   IMP C10H11N4O8P [extracellular space] ⇌ IMP C10H11N4O8P [periplasm]
   Genes: phoE [b0241] or ompF [b0929] or ompN [b1377] or ompC [b2215]

165. Indole transport via diffusion (extracellular to periplasm)
   Indole [extracellular space] ⇌ Indole [periplasm]
   Genes: phoE [b0241] or ompF [b0929] or ompN [b1377] or ompC [b2215]

166. Inositol transport via diffusion (extracellular to periplasm)
   Myo-Inositol [extracellular space] ⇌ Myo-Inositol [periplasm]
   Genes: phoE [b0241] or ompF [b0929] or ompN [b1377] or ompC [b2215]

167. Lactose transport via diffusion (extracellular to periplasm)
   Lactose C12H22O11 [extracellular space] ⇌ Lactose C12H22O11 [periplasm]
   Genes: phoE [b0241] or ompF [b0929] or ompN [b1377] or ompC [b2215]

168. L-leucine transport via diffusion (extracellular to periplasm)
   L-Leucine [extracellular space] ⇌ L-Leucine [periplasm]
   Genes: phoE [b0241] or ompF [b0929] or ompN [b1377] or ompC [b2215]

169. L-lysine transport via diffusion (extracellular to periplasm)
   L-Lysine [extracellular space] ⇌ L-Lysine [periplasm]
   Genes: phoE [b0241] or ompF [b0929] or ompN [b1377] or ompC [b2215]

170. L-Lyxose transport via diffusion (extracellular to periplasm)
   L-Lyxose [extracellular space] ⇌ L-Lyxose [periplasm]
   Genes: phoE [b0241] or ompF [b0929] or ompN [b1377] or ompC [b2215]

171. D-Malate transport via diffusion (extracellular to periplasm)
   D-Malate [extracellular space] ⇌ D-Malate [periplasm]
   Genes: phoE [b0241] or ompF [b0929] or ompN [b1377] or ompC [b2215]

172. Melibiose transport via diffusion (extracellular to periplasm)
   Melibiose C12H22O11 [extracellular space] ⇌ Melibiose C12H22O11 [periplasm]
   Genes: phoE [b0241] or ompF [b0929] or ompN [b1377] or ompC [b2215]

173. Methanol transport via diffusion (extracellular to periplasm)
   Methanol [extracellular space] ⇌ Methanol [periplasm]
   Genes: phoE [b0241] or ompF [b0929] or ompN [b1377] or ompC [b2215]

174. D-methionine transport via diffusion (extracellular to periplasm)
   D-Methionine [extracellular space] ⇌ D-Methionine [periplasm]
   Genes: phoE [b0241] or ompF [b0929] or ompN [b1377] or ompC [b2215]

175. L-methionine S-oxide diffusion (extracellular)
   L-Methionine Sulfoxide [extracellular space] ⇌ L-Methionine Sulfoxide [periplasm]
   Genes: phoE [b0241] or ompF [b0929] or ompN [b1377] or ompC [b2215]

176. Malate transport via diffusion (extracellular to periplasm)
   L-Malate [extracellular space] ⇌ L-Malate [periplasm]
   Genes: phoE [b0241] or ompF [b0929] or ompN [b1377] or ompC [b2215]

177. L-methionine R-oxide diffusion (extracellular)
   L-methionine-R-sulfoxide [extracellular space] ⇌ L-methionine-R-sulfoxide [periplasm]
   Genes: phoE [b0241] or ompF [b0929] or ompN [b1377] or ompC [b2215]

178. Mannose 6-phosphate transport via diffusion (extracellular to periplasm)
   D-Mannose 6-phosphate [extracellular space] ⇌ D-Mannose 6-phosphate [periplasm]
   Genes: phoE [b0241] or ompF [b0929] or ompN [b1377] or ompC [b2215]

179. 2-O-alpha-mannosyl-D-glycerate transport via diffusion (extracellular to periplasm)
   2(alpha-D-Mannosyl)-D-glycerate [extracellular space] ⇌ 2(alpha-D-Mannosyl)-D-glycerate [periplasm]
   Genes: phoE [b0241] or ompF [b0929] or ompN [b1377] or ompC [b2215]

180. L-methionine transport via diffusion (extracellular to periplasm)
   L-Methionine [extracellular space] ⇌ L-Methionine [periplasm]
   Genes: phoE [b0241] or ompF [b0929] or ompN [b1377] or ompC [b2215]

181. D-mannose transport via diffusion (extracellular to periplasm)
   D-Mannose [extracellular space] ⇌ D-Mannose [periplasm]
   Genes: phoE [b0241] or ompF [b0929] or ompN [b1377] or ompC [b2215]

182. Magnesium (Mg+2) transport via diffusion (extracellular to periplasm)
   Magnesium [extracellular space] ⇌ Magnesium [periplasm]
   Genes: phoE [b0241] or ompF [b0929] or ompN [b1377] or ompC [b2215]

183. Minocycline transport via diffusion (extracellular to periplasm)
   Minocycline [extracellular space] ⇌ Minocycline [periplasm]
   Genes: phoE [b0241] or ompF [b0929] or ompN [b1377] or ompC [b2215]

184. S-methyl-L-methionine transport via diffusion (extracellular to periplasm)
   S-Methyl-L-methionine [extracellular space] ⇌ S-Methyl-L-methionine [periplasm]
   Genes: phoE [b0241] or ompF [b0929] or ompN [b1377] or ompC [b2215]

185. Molybdate transport via diffusion (extracellular to periplasm)
   Molybdate [extracellular space] ⇌ Molybdate [periplasm]
   Genes: phoE [b0241] or ompF [b0929] or ompN [b1377] or ompC [b2215]

186. Mannitol transport via diffusion (extracellular to periplasm)
   D-Mannitol [extracellular space] ⇌ D-Mannitol [periplasm]
   Genes: phoE [b0241] or ompF [b0929] or ompN [b1377] or ompC [b2215]

187. Manganese (Mn+2) transport via diffusion (extracellular to periplasm)
   Manganese [extracellular space] ⇌ Manganese [periplasm]
   Genes: phoE [b0241] or ompF [b0929] or ompN [b1377] or ompC [b2215]

188. Ammonia transport via diffusion (extracellular to periplasm)
   Ammonium [extracellular space] ⇌ Ammonium [periplasm]
   Genes: phoE [b0241] or ompF [b0929] or ompN [b1377] or ompC [b2215]

189. Methanesulfonate transport via diffusion (extracellular to periplasm)
   Methanesulfonate [extracellular space] ⇌ Methanesulfonate [periplasm]
   Genes: phoE [b0241] or ompF [b0929] or ompN [b1377] or ompC [b2215]

190. Nitrious oxide transport via diffusion (extracellular to periplasm)
   Nitrous oxide [extracellular space] ⇌ Nitrous oxide [periplasm]
   Genes: phoE [b0241] or ompF [b0929] or ompN [b1377] or ompC [b2215]

191. Nickel transport via diffusion (extracellular to periplasm)
   Nickel [extracellular space] ⇌ Nickel [periplasm]
   Genes: phoE [b0241] or ompF [b0929] or ompN [b1377] or ompC [b2215]

192. Nicotinic acid transport via diffusion (extracellular to periplasm)
   Nicotinate [extracellular space] ⇌ Nicotinate [periplasm]
   Genes: phoE [b0241] or ompF [b0929] or ompN [b1377] or ompC [b2215]

193. NMN transport via diffusion (extracellular to periplasm)
   NMN C11H14N2O8P [extracellular space] ⇌ NMN C11H14N2O8P [periplasm]
   Genes: phoE [b0241] or ompF [b0929] or ompN [b1377] or ompC [b2215]

194. Nitrite transport via diffusion (extracellular to periplasm)
   Nitrite [extracellular space] ⇌ Nitrite [periplasm]
   Genes: phoE [b0241] or ompF [b0929] or ompN [b1377] or ompC [b2215]

195. Nitrate transport via diffusion (extracellular to periplasm)
   Nitrate [extracellular space] ⇌ Nitrate [periplasm]
   Genes: phoE [b0241] or ompF [b0929] or ompN [b1377] or ompC [b2215]

196. Sodium transport via diffusion (extracellular to periplasm)
   Sodium [extracellular space] ⇌ Sodium [periplasm]
   Genes: phoE [b0241] or ompF [b0929] or ompN [b1377] or ompC [b2215]

197. Nitric oxide transport via diffusion (extracellular to periplasm)
   Nitric oxide [extracellular space] ⇌ Nitric oxide [periplasm]
   Genes: phoE [b0241] or ompF [b0929] or ompN [b1377] or ompC [b2215]

198. Ornithine transport via diffusion (extracellular to periplasm)
   Ornithine [extracellular space] ⇌ Ornithine [periplasm]
   Genes: phoE [b0241] or ompF [b0929] or ompN [b1377] or ompC [b2215]

199. Orotate transport via diffusion (extracellular to periplasm)
   Orotate C5H3N2O4 [extracellular space] ⇌ Orotate C5H3N2O4 [periplasm]
   Genes: phoE [b0241] or ompF [b0929] or ompN [b1377] or ompC [b2215]

200. Phenethylacetaldehyde transport via diffusion (extracellular to periplasm)
   Phenylacetaldehyde [extracellular space] ⇌ Phenylacetaldehyde [periplasm]
   Genes: phoE [b0241] or ompF [b0929] or ompN [b1377] or ompC [b2215]

201. Superoxide anion transport via diffusion (extracellular to periplasm)
   Superoxide anion [extracellular space] ⇌ Superoxide anion [periplasm]
   Genes: phoE [b0241] or ompF [b0929] or ompN [b1377] or ompC [b2215]

202. Oxygen transport via diffusion (extracellular to periplasm)
   O2 [extracellular space] ⇌ O2 [periplasm]
   Genes: phoE [b0241] or ompF [b0929] or ompN [b1377] or ompC [b2215]

203. Octanoate transport via diffusion (extracellular to periplasm)
   Octanoate (n-C8:0) [extracellular space] ⇌ Octanoate (n-C8:0) [periplasm]
   Genes: phoE [b0241] or ompF [b0929] or ompN [b1377] or ompC [b2215]

204. Phenethylamine transport via diffusion (extracellular to periplasm)
   Phenethylamine [extracellular space] ⇌ Phenethylamine [periplasm]
   Genes: phoE [b0241] or ompF [b0929] or ompN [b1377] or ompC [b2215]

205. L-phenylalanine transport via diffusion (extracellular to periplasm)
   L-Phenylalanine [extracellular space] ⇌ L-Phenylalanine [periplasm]
   Genes: phoE [b0241] or ompF [b0929] or ompN [b1377] or ompC [b2215]

206. Phosphate transport via diffusion (extracellular to periplasm)
   Phosphate [extracellular space] ⇌ Phosphate [periplasm]
   Genes: phoE [b0241] or ompF [b0929] or ompN [b1377] or ompC [b2215]

207. Pantothenate transport via diffusion (extracellular to periplasm)
   (R)-Pantothenate [extracellular space] ⇌ (R)-Pantothenate [periplasm]
   Genes: phoE [b0241] or ompF [b0929] or ompN [b1377] or ompC [b2215]

208. Propanal transport via diffusion (extracellular to periplasm)
   Propanal [extracellular space] ⇌ Propanal [periplasm]
   Genes: phoE [b0241] or ompF [b0929] or ompN [b1377] or ompC [b2215]

209. Propionate transport via diffusion
   Propionate (n-C3:0) [extracellular space] ⇌ Propionate (n-C3:0) [periplasm]
   Genes: phoE [b0241] or ompF [b0929] or ompN [b1377] or ompC [b2215]

210. Pyridoxal transport via diffusion (extracellular)
   Pyridoxal [extracellular space] ⇌ Pyridoxal [periplasm]
   Genes: phoE [b0241] or ompF [b0929] or ompN [b1377] or ompC [b2215]

211. 3-phenylpropionate transport via diffusion (extracellular to periplasm)
   Phenylpropanoate [extracellular space] ⇌ Phenylpropanoate [periplasm]
   Genes: phoE [b0241] or ompF [b0929] or ompN [b1377] or ompC [b2215]

212. Phosphonate transport via diffusion (extracellular to periplasm)
   Phosphonate [extracellular space] ⇌ Phosphonate [periplasm]
   Genes: phoE [b0241] or ompF [b0929] or ompN [b1377] or ompC [b2215]

213. L-Prolinylglycine transport via diffusion (extracellular to periplasm)
   L-Prolinylglycine [extracellular space] ⇌ L-Prolinylglycine [periplasm]
   Genes: phoE [b0241] or ompF [b0929] or ompN [b1377] or ompC [b2215]

214. L-proline transport via diffusion (extracellular to periplasm)
   L-Proline [extracellular space] ⇌ L-Proline [periplasm]
   Genes: phoE [b0241] or ompF [b0929] or ompN [b1377] or ompC [b2215]

215. Psicoselysine transporter via diffusion (extracellular)
   Psicoselysine [extracellular space] ⇌ Psicoselysine [periplasm]
   Genes: phoE [b0241] or ompF [b0929] or ompN [b1377] or ompC [b2215]

216. D-sorbitol transport via diffusion (extracellular to periplasm)
   D-Sorbitol [extracellular space] ⇌ D-Sorbitol [periplasm]
   Genes: phoE [b0241] or ompF [b0929] or ompN [b1377] or ompC [b2215]

217. Phospho-L-serine transport via diffusion (extracellular to periplasm)
   O-Phospho-L-serine [extracellular space] ⇌ O-Phospho-L-serine [periplasm]
   Genes: phoE [b0241] or ompF [b0929] or ompN [b1377] or ompC [b2215]

218. Selenate transport via diffusion (extracellular to periplasm)
   Selenate [extracellular space] ⇌ Selenate [periplasm]
   Genes: phoE [b0241] or ompF [b0929] or ompN [b1377] or ompC [b2215]

219. Pyruvate transport via diffusion (extracellular to periplasm)
   Pyruvate [extracellular space] ⇌ Pyruvate [periplasm]
   Genes: phoE [b0241] or ompF [b0929] or ompN [b1377] or ompC [b2215]

220. L-serine transport via diffusion (extracellular to periplasm)
   L-Serine [extracellular space] ⇌ L-Serine [periplasm]
   Genes: phoE [b0241] or ompF [b0929] or ompN [b1377] or ompC [b2215]

221. Putrescine transport via diffusion (extracellular to periplasm)
   Putrescine [extracellular space] ⇌ Putrescine [periplasm]
   Genes: phoE [b0241] or ompF [b0929] or ompN [b1377] or ompC [b2215]

222. Quinate transport via diffusion (extracellular to periplasm)
   Quinate [extracellular space] ⇌ Quinate [periplasm]
   Genes: phoE [b0241] or ompF [b0929] or ompN [b1377] or ompC [b2215]

223. Shikimate transport via diffusion (extracellular to periplasm)
   Shikimate [extracellular space] ⇌ Shikimate [periplasm]
   Genes: phoE [b0241] or ompF [b0929] or ompN [b1377] or ompC [b2215]

224. Selenite transport via diffusion (extracellular to periplasm)
   Selenite [extracellular space] ⇌ Selenite [periplasm]
   Genes: phoE [b0241] or ompF [b0929] or ompN [b1377] or ompC [b2215]

225. SO2 transport via diffusion (extracellular to periplasm)
   Sulfur dioxide [extracellular space] ⇌ Sulfur dioxide [periplasm]
   Genes: phoE [b0241] or ompF [b0929] or ompN [b1377] or ompC [b2215]

226. Sulfite transport via diffusion (extracellular to periplasm)
   Sulfite [extracellular space] ⇌ Sulfite [periplasm]
   Genes: phoE [b0241] or ompF [b0929] or ompN [b1377] or ompC [b2215]

227. Sulfate transport via diffusion (extracellular to periplasm)
   Sulfate [extracellular space] ⇌ Sulfate [periplasm]
   Genes: phoE [b0241] or ompF [b0929] or ompN [b1377] or ompC [b2215]

228. Pyridoxamine transport via diffusion (extracellular)
   Pyridoxamine [extracellular space] ⇌ Pyridoxamine [periplasm]
   Genes: phoE [b0241] or ompF [b0929] or ompN [b1377] or ompC [b2215]

229. Pyridoxine transport via diffusion (extracellular)
   Pyridoxine [extracellular space] ⇌ Pyridoxine [periplasm]
   Genes: phoE [b0241] or ompF [b0929] or ompN [b1377] or ompC [b2215]

230. Spermidine transport via diffusion (extracellular to periplasm)
   Spermidine [extracellular space] ⇌ Spermidine [periplasm]
   Genes: phoE [b0241] or ompF [b0929] or ompN [b1377] or ompC [b2215]

231. Thiamine transport via diffusion (extracellular to periplasm)
   Thiamin [extracellular space] ⇌ Thiamin [periplasm]
   Genes: phoE [b0241] or ompF [b0929] or ompN [b1377] or ompC [b2215]

232. Phospho-L-threonine transport via diffusion (extracellular to periplasm)
   L-Threonine O-3-phosphate [extracellular space] ⇌ L-Threonine O-3-phosphate [periplasm]
   Genes: phoE [b0241] or ompF [b0929] or ompN [b1377] or ompC [b2215]

233. Succinate transport via diffusion (extracellular to periplasm)
   Succinate [extracellular space] ⇌ Succinate [periplasm]
   Genes: phoE [b0241] or ompF [b0929] or ompN [b1377] or ompC [b2215]

234. L-threonine transport via diffusion (extracellular to periplasm)
   L-Threonine [extracellular space] ⇌ L-Threonine [periplasm]
   Genes: phoE [b0241] or ompF [b0929] or ompN [b1377] or ompC [b2215]

235. Sucrose transport transport via diffusion (extracellular to periplasm)
   Sucrose C12H22O11 [extracellular space] ⇌ Sucrose C12H22O11 [periplasm]
   Genes: phoE [b0241] or ompF [b0929] or ompN [b1377] or ompC [b2215]

236. Thymine transport via diffusion (extracellular to periplasm)
   Thymine C5H6N2O2 [extracellular space] ⇌ Thymine C5H6N2O2 [periplasm]
   Genes: phoE [b0241] or ompF [b0929] or ompN [b1377] or ompC [b2215]

237. Ribose 5-phosphate transport via diffusion (extracellular to periplasm)
   Alpha-D-Ribose 5-phosphate [extracellular space] ⇌ Alpha-D-Ribose 5-phosphate [periplasm]
   Genes: phoE [b0241] or ompF [b0929] or ompN [b1377] or ompC [b2215]

238. Trimethylamine N-oxide transport via diffusion (extracellular to periplasm)
   Trimethylamine N-oxide [extracellular space] ⇌ Trimethylamine N-oxide [periplasm]
   Genes: phoE [b0241] or ompF [b0929] or ompN [b1377] or ompC [b2215]

239. Sulfoaceate transport via diffusion (extracellular to periplasm)
   Sulfoacetate [extracellular space] ⇌ Sulfoacetate [periplasm]
   Genes: phoE [b0241] or ompF [b0929] or ompN [b1377] or ompC [b2215]

240. D-tartrate transport via diffusion (extracellular to periplasm)
   D-tartrate [extracellular space] ⇌ D-tartrate [periplasm]
   Genes: phoE [b0241] or ompF [b0929] or ompN [b1377] or ompC [b2215]

241. Trimethylamine transport via diffusion (extracellular to periplasm)
   Trimethylamine [extracellular space] ⇌ Trimethylamine [periplasm]
   Genes: phoE [b0241] or ompF [b0929] or ompN [b1377] or ompC [b2215]

242. Tartrate transport via diffusion (extracellular to periplasm)
   L-tartrate [extracellular space] ⇌ L-tartrate [periplasm]
   Genes: phoE [b0241] or ompF [b0929] or ompN [b1377] or ompC [b2215]

243. Taurine transport via diffusion (extracellular to periplasm)
   Taurine C2H7NO3S [extracellular space] ⇌ Taurine C2H7NO3S [periplasm]
   Genes: phoE [b0241] or ompF [b0929] or ompN [b1377] or ompC [b2215]

244. Thiocyanate transport via diffusion (extracellular to periplasm)
   Thiocyanate [extracellular space] ⇌ Thiocyanate [periplasm]
   Genes: phoE [b0241] or ompF [b0929] or ompN [b1377] or ompC [b2215]

245. Trehalose transport via diffusion (extracellular to periplasm)
   Trehalose [extracellular space] ⇌ Trehalose [periplasm]
   Genes: phoE [b0241] or ompF [b0929] or ompN [b1377] or ompC [b2215]

246. Thymidine transport via diffusion (extracellular to periplasm)
   Thymidine C10H14N2O5 [extracellular space] ⇌ Thymidine C10H14N2O5 [periplasm]
   Genes: phoE [b0241] or ompF [b0929] or ompN [b1377] or ompC [b2215]

247. L-tryptophan transport via diffusion (extracellular to periplasm)
   L-Tryptophan [extracellular space] ⇌ L-Tryptophan [periplasm]
   Genes: phoE [b0241] or ompF [b0929] or ompN [b1377] or ompC [b2215]

248. Thiosulfate transport via diffusion (extracellular to periplasm)
   Thiosulfate [extracellular space] ⇌ Thiosulfate [periplasm]
   Genes: phoE [b0241] or ompF [b0929] or ompN [b1377] or ompC [b2215]

249. Tetracycline transport via diffusion (extracellular to periplasm)
   Tetracycline [extracellular space] ⇌ Tetracycline [periplasm]
   Genes: phoE [b0241] or ompF [b0929] or ompN [b1377] or ompC [b2215]

250. Tyramine transport via diffusion (extracellular to periplasm)
   Tyramine [extracellular space] ⇌ Tyramine [periplasm]
   Genes: phoE [b0241] or ompF [b0929] or ompN [b1377] or ompC [b2215]

251. Phopho-L-tyrosine transport via diffusion (extracellular to periplasm)
   Phosphotyrosine [extracellular space] ⇌ Phosphotyrosine [periplasm]
   Genes: phoE [b0241] or ompF [b0929] or ompN [b1377] or ompC [b2215]

252. L-tyrosine transport via diffusion (extracellular to periplasm)
   L-Tyrosine [extracellular space] ⇌ L-Tyrosine [periplasm]
   Genes: phoE [b0241] or ompF [b0929] or ompN [b1377] or ompC [b2215]

253. Tungstate transport via diffusion (extracellular to periplasm)
   Tungstate [extracellular space] ⇌ Tungstate [periplasm]
   Genes: phoE [b0241] or ompF [b0929] or ompN [b1377] or ompC [b2215]

254. UDP-N-acetyl-D-glucosamine transport via diffusion (extracellular to periplasm)
   UDP-N-acetyl-D-glucosamine [extracellular space] ⇌ UDP-N-acetyl-D-glucosamine [periplasm]
   Genes: phoE [b0241] or ompF [b0929] or ompN [b1377] or ompC [b2215]

255. L-valine transport via diffusion (extracellular to periplasm)
   L-Valine [extracellular space] ⇌ L-Valine [periplasm]
   Genes: phoE [b0241] or ompF [b0929] or ompN [b1377] or ompC [b2215]

256. UDP-N-acetyl-D-galactosamine transport via diffusion (extracellular to periplasm)
   UDP-N-acetyl-D-galactosamine [extracellular space] ⇌ UDP-N-acetyl-D-galactosamine [periplasm]
   Genes: phoE [b0241] or ompF [b0929] or ompN [b1377] or ompC [b2215]

257. UDPgalactose transport via diffusion (extracellular to periplasm)
   UDPgalactose [extracellular space] ⇌ UDPgalactose [periplasm]
   Genes: phoE [b0241] or ompF [b0929] or ompN [b1377] or ompC [b2215]

258. Xanthine transport via diffusion (extracellular to periplasm)
   Xanthine [extracellular space] ⇌ Xanthine [periplasm]
   Genes: phoE [b0241] or ompF [b0929] or ompN [b1377] or ompC [b2215]

259. XMP transport via diffusion (extracellular to periplasm)
   Xanthosine 5'-phosphate [extracellular space] ⇌ Xanthosine 5'-phosphate [periplasm]
   Genes: phoE [b0241] or ompF [b0929] or ompN [b1377] or ompC [b2215]

260. Xanthosine transport via diffusion (extracellular to periplasm)
   Xanthosine [extracellular space] ⇌ Xanthosine [periplasm]
   Genes: phoE [b0241] or ompF [b0929] or ompN [b1377] or ompC [b2215]

261. Ribose transport via diffusion (extracellular to periplasm)
   D-Ribose [extracellular space] ⇌ D-Ribose [periplasm]
   Genes: phoE [b0241] or ompF [b0929] or ompN [b1377] or ompC [b2215]

262. UDP-D-glucuronate transport via diffusion (extracellular to periplasm)
   UDP-D-glucuronate [extracellular space] ⇌ UDP-D-glucuronate [periplasm]
   Genes: phoE [b0241] or ompF [b0929] or ompN [b1377] or ompC [b2215]

263. L-xylulose transport via diffusion (extracellular to periplasm)
   L-Xylulose [extracellular space] ⇌ L-Xylulose [periplasm]
   Genes: phoE [b0241] or ompF [b0929] or ompN [b1377] or ompC [b2215]

264. UDPglucose transport via diffusion (extracellular to periplasm)
   UDPglucose [extracellular space] ⇌ UDPglucose [periplasm]
   Genes: phoE [b0241] or ompF [b0929] or ompN [b1377] or ompC [b2215]

265. D-xylose transport via diffusion (extracellular to periplasm)
   D-Xylose [extracellular space] ⇌ D-Xylose [periplasm]
   Genes: phoE [b0241] or ompF [b0929] or ompN [b1377] or ompC [b2215]

266. Zinc (Zn+2) transport via diffusion (extracellular to periplasm)
   Zinc [extracellular space] ⇌ Zinc [periplasm]
   Genes: phoE [b0241] or ompF [b0929] or ompN [b1377] or ompC [b2215]

267. L-rhamnose transport via diffusion (extracellular to periplasm)
   L-Rhamnose [extracellular space] ⇌ L-Rhamnose [periplasm]
   Genes: phoE [b0241] or ompF [b0929] or ompN [b1377] or ompC [b2215]

268. UMP transport via diffusion (extracellular to periplasm)
   UMP C9H11N2O9P [extracellular space] ⇌ UMP C9H11N2O9P [periplasm]
   Genes: phoE [b0241] or ompF [b0929] or ompN [b1377] or ompC [b2215]

269. Uracil transport via diffusion (extracellular to periplasm)
   Uracil [extracellular space] ⇌ Uracil [periplasm]
   Genes: phoE [b0241] or ompF [b0929] or ompN [b1377] or ompC [b2215]

270. Urea transport via diffusion (extracellular to periplasm)
   Urea CH4N2O [extracellular space] ⇌ Urea CH4N2O [periplasm]
   Genes: phoE [b0241] or ompF [b0929] or ompN [b1377] or ompC [b2215]